agita_genomic (mishakula-group/Dechloromonas_agitata_GSM): adipate biosynthesis
Organism: an organism or community that the file does not name
44 reactions and 5 genes.

reaction | equation | compartment | EC | gene rule | PMID
SUCLm: Succinate:CoA ligase (ADP-forming) | ATP-c0 + CoA-c0 + Succinate-c0 <=> Phosphate-c0 + ADP-c0 + Succinyl-CoA-c0 | cytosol | 6.2.1.5 | NZ_KI912532_1_1792599_1793756 and NZ_KI912532_1_1793771_1794661 | -
ITCOALm: Itaconate:CoA ligase (ADP-forming) | H+-c0 + ATP-c0 + CoA-c0 + Itaconate-c0 <=> Phosphate-c0 + ADP-c0 + Itaconyl-CoA-c0 | cytosol | 6.2.1.5 | NZ_KI912532_1_1792599_1793756 and NZ_KI912532_1_1793771_1794661 | -
3OXCOAT: Succinyl-CoA:acetyl-CoA C-acyltransferase | CoA-c0 + 3-Oxoadipyl-CoA-c0 => Acetyl-CoA-c0 + Succinyl-CoA-c0 | cytosol | 2.3.1.16 | NZ_KI912532_1_2268105_2269373 | -
HPHL: 3-Hydroxypropionyl-CoA hydro-lyase | 3-Hydroxypropanoyl-CoA-c0 <=> H2O-c0 + Acrylyl-CoA-c0 | cytosol | 4.2.1.17 | NZ_KI912532_1_2270378_2272243 | -
ECH_3hivcoa: 3-Hydroxyisopentyl-CoA hydro-lyase | 3-Hydroxyisovaleryl-CoA-c0 <=> H2O-c0 + H+-c0 + Dimethylacryloyl-CoA-c0 | cytosol | 4.2.1.17 | NZ_KI912532_1_2270378_2272243 | -
ECOAH5: (S)-3-Hydroxydodecanoyl-CoA hydro-lyase | (S)-3-Hydroxydodecanoyl-CoA-c0 <=> H2O-c0 + (2E)-Dodecenoyl-CoA-c0 | cytosol | 4.2.1.17 | NZ_KI912532_1_2270378_2272243 | -
ECOAH9ir: (2S,3S)-3-Hydroxy-2-methylbutanoyl-CoA hydro-liase | 2-methyl-3-hydroxy-butyryl-CoA-c0 <=> H2O-c0 + Tiglyl-CoA-c0 | cytosol | 4.2.1.17 | NZ_KI912532_1_2270378_2272243 | -
rxn13450_c0: Enoyl-CoA-hydratase-1 | H2O-c0 + H+-c0 + Tiglyl-CoA-c0 <=> 3-Hydroxy-2-methyl-butyryl-CoA | cytosol | 4.2.1.17 | NZ_KI912532_1_2270378_2272243 | -
rxn02949_c0: (S)-3-Hydroxyisobutyryl-CoA hydro-lyase | H2O-c0 + Methacrylyl-CoA-c0 <=> (S)-3-Hydroxyisobutyryl-CoA-c0 | cytosol | 4.2.1.17 | NZ_KI912532_1_2270378_2272243 | -
ECOAH7: (S)-3-Hydroxyhexadecanoyl-CoA hydro-lyase | (S)-3-Hydroxyhexadecanoyl-CoA-c0 <=> H2O-c0 + (2E)-Hexadecenoyl-CoA-c0 | cytosol | 4.2.1.17 | NZ_KI912532_1_2270378_2272243 | -
ECOAH6: (S)-3-Hydroxytetradecanoyl-CoA hydro-lyase | (S)-3-Hydroxytetradecanoyl-CoA-c0 <=> H2O-c0 + (2E)-Tetradecenoyl-CoA-c0 | cytosol | 4.2.1.17 | NZ_KI912532_1_2270378_2272243 | -
ECOAH4: (S)-Hydroxydecanoyl-CoA hydro-lyase | (S)-Hydroxydecanoyl-CoA-c0 <=> H2O-c0 + (2E)-Decenoyl-CoA-c0 | cytosol | 4.2.1.17 | NZ_KI912532_1_2270378_2272243 | -
ECOAH3: (S)-Hydroxyoctanoyl-CoA hydro-lyase | (S)-Hydroxyoctanoyl-CoA-c0 <=> H2O-c0 + (2E)-Octenoyl-CoA-c0 | cytosol | 4.2.1.17 | NZ_KI912532_1_2270378_2272243 | -
ECOAH2: (S)-Hydroxyhexanoyl-CoA hydro-lyase | (S)-Hydroxyhexanoyl-CoA-c0 <=> H2O-c0 + (2E)-Hexenoyl-CoA-c0 | cytosol | 4.2.1.17 | NZ_KI912532_1_2270378_2272243 | -
rxn04274_c0: cis-2-Methyl-5-isopropylhexa-2,5-dienoyl-CoA hydro-lyase | H2O-c0 + cis-2-Methyl-5-isopropylhexa-2,5-dienoyl-CoA <=> 3-Hydroxy-2,6-dimethyl-5-methylene-heptanoyl-CoA | cytosol | 4.2.1.17 | NZ_KI912532_1_2270378_2272243 | -
rxn04275_c0: trans-2-Methyl-5-isopropylhexa-2,5-dienoyl-CoA hydro-lyase | H2O-c0 + trans-2-Methyl-5-isopropylhexa-2,5-dienoyl-CoA <=> 3-Hydroxy-2,6-dimethyl-5-methylene-heptanoyl-CoA | cytosol | 4.2.1.17 | NZ_KI912532_1_2270378_2272243 | -
rxn04751_c0: (3S)-3-hydroxyacyl-CoA hydro-lyase | H2O-c0 + 5-Carboxy-2-pentenoyl-CoA <=> H+-c0 + (3S)-3-Hydroxyadipyl-CoA-c0 | cytosol | 4.2.1.17 | NZ_KI912532_1_2270378_2272243 | -
HACD7: (S)-3-Hydroxyhexadecanoyl-CoA:NAD+ oxidoreductase | NAD-c0 + (S)-3-Hydroxyhexadecanoyl-CoA-c0 <=> H+-c0 + NADH-c0 + 3-Oxopalmitoyl-CoA-c0 | cytosol | 1.1.1.35 | NZ_KI912532_1_2270363_2272231 | -
HACD5: (S)-3-hydroxydodecanoyl-CoA:NAD+ oxidoreductase | NAD-c0 + (S)-3-Hydroxydodecanoyl-CoA-c0 <=> H+-c0 + NADH-c0 + 3-Oxododecanoyl-CoA-c0 | cytosol | 1.1.1.35 | NZ_KI912532_1_2270363_2272231 | -
HACD4: (S)-hydroxydecanoyl-CoA:NAD+ oxidoreductase | NAD-c0 + (S)-Hydroxydecanoyl-CoA-c0 <=> H+-c0 + NADH-c0 + 3-Oxodecanoyl-CoA-c0 | cytosol | 1.1.1.35 | NZ_KI912532_1_2270363_2272231 | -
HACD3: (S)-hydroxyoctanoyl-CoA:NAD+ oxidoreductase | NAD-c0 + (S)-Hydroxyoctanoyl-CoA-c0 <=> H+-c0 + NADH-c0 + 3-Oxooctanoyl-CoA-c0 | cytosol | 1.1.1.35 | NZ_KI912532_1_2270363_2272231 | -
HACD2: (S)-hydroxyhexanoyl-CoA:NAD+ oxidoreductase | NAD-c0 + (S)-Hydroxyhexanoyl-CoA-c0 <=> H+-c0 + NADH-c0 + 3-Oxohexanoyl-CoA-c0 | cytosol | 1.1.1.35 | NZ_KI912532_1_2270363_2272231 | -
rxn03287_c0: 3alpha,7alpha,24-trihydroxy-5beta-cholestanoyl-CoA:NAD+ oxidoreductase | NAD-c0 + 3alpha,7alpha,24-Trihydroxy-5beta-cholestanoyl-CoA <=> H+-c0 + NADH-c0 + 3alpha,7alpha-Dihydroxy-5beta-24-oxocholestanoyl-CoA | cytosol | 1.1.1.35 | NZ_KI912532_1_2270363_2272231 | -
rxn03289_c0: 3alpha,7alpha,12alpha,24-tetrahydroxy-5beta-cholestanoyl-CoA:NAD+ oxidoreductase | NAD-c0 + 3alpha,7alpha,12alpha,24-Tetrahydroxy-5beta-cholestanoyl-CoA-c0 <=> H+-c0 + NADH-c0 + 3alpha,7alpha,12alpha-Trihydroxy-5beta-24-oxocholestanoyl-CoA | cytosol | 1.1.1.35 | NZ_KI912532_1_2270363_2272231 | -
rxn15495_c0: 3alpha,7alpha,12alpha,24-tetrahydroxy-5beta-cholestanoyl-CoA:NAD+ oxidoreductase | NAD-c0 + (24R,25R)-3alpha,7alpha,12alpha,24-Tetrahydroxy-5beta-cholestan-26- oyl-CoA <=> H+-c0 + NADH-c0 + 3alpha,7alpha,12alpha-Trihydroxy-5beta-24-oxocholestanoyl-CoA | cytosol | 1.1.1.35 | NZ_KI912532_1_2270363_2272231 | -
rxn03860_c0: (3S)-3-Hydroxyacyl-CoA:NAD+ oxidoreductase | NAD-c0 + (Hydroxymethylphenyl)succinyl-CoA-c0 <=> H+-c0 + NADH-c0 + Benzoylsuccinyl-CoA | cytosol | 1.1.1.35 | NZ_KI912532_1_2270363_2272231 | -
HADPCOADH3: (S)-3-hydroxyacyl-CoA:NAD+ oxidoreductase | H+-c0 + NADH-c0 + 3-Oxoadipyl-CoA-c0 => NAD-c0 + (3S)-3-Hydroxyadipyl-CoA-c0 | cytosol | 1.1.1.35 | NZ_KI912532_1_2270363_2272231 | -
HACD1: (S)-3-Hydroxybutanoyl-CoA:NAD+ oxidoreductase | NAD-c0 + (S)-3-Hydroxybutyryl-CoA-c0 => H+-c0 + NADH-c0 + Acetoacetyl-CoA-c0 | cytosol | 1.1.1.35 | NZ_KI912532_1_2270363_2272231 | - Closed in the default model.
HACDp: (3S)-3-Hydroxyacyl-CoA:NAD+ oxidoreductase | NAD-c0 + (S)-3-Hydroxyacyl-CoA-c0 <=> H+-c0 + NADH-c0 + 3-Oxoacyl-CoA-c0 | cytosol | 1.1.1.35 | NZ_KI912532_1_2270363_2272231 | -
HACD6: (S)-3-Hydroxytetradecanoyl-CoA:NAD+ oxidoreductase | H+-c0 + NADH-c0 + 3-Oxotetradecanoyl-CoA-c0 => NAD-c0 + (S)-3-Hydroxytetradecanoyl-CoA-c0 | cytosol | 1.1.1.35 | NZ_KI912532_1_2270363_2272231 | -
rxn07680_c0: rxn07680 | NAD-c0 + 3-Hydroxy-OPC8-CoA <=> H+-c0 + NADH-c0 + 3-Oxo-OPC8-CoA | cytosol | 1.1.1.35 | NZ_KI912532_1_2270363_2272231 | -
rxn07684_c0: rxn07684 | NAD-c0 + 3-Hydroxy-OPC6-CoA <=> H+-c0 + NADH-c0 + 3-Oxo-OPC6-CoA | cytosol | 1.1.1.35 | NZ_KI912532_1_2270363_2272231 | -
rxn07688_c0: rxn07688 | NAD-c0 + 3-Hydroxy-OPC4-CoA <=> H+-c0 + NADH-c0 + 3-Oxo-OPC4-CoA | cytosol | 1.1.1.35 | NZ_KI912532_1_2270363_2272231 | -
rxn07883_c0: 3-hydroxy-5-methylhex-4-enoyl-CoA:NAD+ oxidoreductase | NAD-c0 + 3-Hydroxy-5-methylhex-4-enoyl-CoA <=> H+-c0 + NADH-c0 + 5-Methyl-3-oxo-4-hexenoyl-CoA | cytosol | 1.1.1.35 | NZ_KI912532_1_2270363_2272231 | -
rxn11152_c0: Enoyl-CoA hydratase | H2O-c0 + H+-c0 + Methacrylyl-CoA-c0 <=> 3-Hydroxyisobutyryl-CoA | cytosol | 4.2.1.17 | NZ_KI912532_1_2270378_2272243 | -
rxn15510_c0: 3-Hydroxy-2-methylpropanoate:NAD+ oxidoreductase | NAD-c0 + (2R)-3-hydroxy-2-methylpropanoate <=> H+-c0 + NADH-c0 + (S)-Methylmalonate semialdehyde-c0 | cytosol | 1.1.1.35 | NZ_KI912532_1_2270363_2272231 | -
rxn08700_c0: 3-hydroxyacyl-CoA dehydrogenase (3-oxooctadecanoyl-CoA) | NAD-c0 + (S)-3-Hydroxyoctadecanoyl-CoA-c0 => H+-c0 + NADH-c0 + 3-Oxostearoyl-CoA-c0 | cytosol | 1.1.1.35 | NZ_KI912532_1_2270363_2272231 | -
rxn06216_c0: (3S)-3-Hydroxyacyl-CoA hydro-lyase | (S)-3-Hydroxyacyl-CoA-c0 <=> H2O-c0 + trans-2-Enoyl-CoA | cytosol | 4.2.1.17 | NZ_KI912532_1_2270378_2272243 | -
rxn06347_c0: (3R)-3-Hydroxyacyl-CoA hydro-lyase | (R)-3-Hydroxyacyl-CoA <=> H2O-c0 + cis-2,3-Dehydroacyl-CoA | cytosol | 4.2.1.17 | NZ_KI912532_1_2270378_2272243 | -
rxn07679_c0: rxn07679 | 3-Hydroxy-OPC8-CoA <=> H2O-c0 + trans-2-Enoyl-OPC8-CoA | cytosol | 4.2.1.17 | NZ_KI912532_1_2270378_2272243 | -
rxn07683_c0: rxn07683 | 3-Hydroxy-OPC6-CoA <=> H2O-c0 + trans-2-Enoyl-OPC6-CoA | cytosol | 4.2.1.17 | NZ_KI912532_1_2270378_2272243 | -
rxn07687_c0: rxn07687 | 3-Hydroxy-OPC4-CoA <=> H2O-c0 + trans-2-Enoyl-OPC4-CoA | cytosol | 4.2.1.17 | NZ_KI912532_1_2270378_2272243 | -
rxn07882_c0: 3-hydroxy-5-methylhex-4-enoyl-CoA hydro-lyase | H2O-c0 + (2E)-5-Methylhexa-2,4-dienoyl-CoA <=> 3-Hydroxy-5-methylhex-4-enoyl-CoA | cytosol | 4.2.1.17 | NZ_KI912532_1_2270378_2272243 | -
rxn08413_c0: 3-hydroxyacyl-CoA dehydratase (3-hydroxyoctadecanoyl-CoA) | (S)-3-Hydroxyoctadecanoyl-CoA-c0 <=> H2O-c0 + (2E)-Octadecenoyl-CoA-c0 | cytosol | 4.2.1.17 | NZ_KI912532_1_2270378_2272243 | -

Genes: NZ_KI912532_1_1792599_1793756, NZ_KI912532_1_1793771_1794661, NZ_KI912532_1_2268105_2269373, NZ_KI912532_1_2270363_2272231, NZ_KI912532_1_2270378_2272243